# Cardiolipin Biosynthesis CL(i-13:0/i-17:0/18:2(9Z,11Z)/i-22:0) (SMP0058523, PW059448)

Organism: Homo sapiens
Category: Disease

## Description
Cardiolipin (CL) is an important component of the inner mitochondrial membrane where it constitutes about 20% of the total lipid composition. It is essential for the optimal function of numerous enzymes that are involved in mitochondrial energy metabolism. (Wikipedia) Cardiolipin biosynthesis occurs mainly in the mitochondria, but there also exists an alternative synthesis route for CDP-diacylglycerol that takes place in the endoplasmic reticulum. This second route may supplement this pathway. All membrane-localized enzymes are coloured dark green in the image. First, dihydroxyacetone phosphate (or glycerone phosphate) from glycolysis is used by the cytosolic enzyme glycerol-3-phosphate dehydrogenase [NAD(+)] to synthesize sn-glycerol 3-phosphate. Second, the mitochondrial outer membrane enzyme glycerol-3-phosphate acyltransferase esterifies an acyl-group to the sn-1 position of sn-glycerol 3-phosphate to form 1-acyl-sn-glycerol 3-phosphate (lysophosphatidic acid or LPA). Third, the enzyme 1-acyl-sn-glycerol-3-phosphate acyltransferase converts LPA into phosphatidic acid (PA or 1,2-diacyl-sn-glycerol 3-phosphate) by esterifying an acyl-group to the sn-2 position of the glycerol backbone. PA is then transferred to the inner mitochondrial membrane to continue cardiolipin synthesis. Fourth, magnesium-dependent phosphatidate cytidylyltransferase catalyzes the conversion of PA into CDP-diacylglycerol. Fifth, CDP-diacylglycerol--glycerol-3-phosphate 3-phosphatidyltransferase synthesizes phosphatidylglycerophosphate (PGP). Sixth, phosphatidylglycerophosphatase and protein-tyrosine phosphatase dephosphorylates PGP to form phosphatidylglycerol (PG). Last, cardiolipin synthase catalyzes the synthesis of cardiolipin by transferring a phosphatidyl group from a second CDP-diacylglycerol to PG. It requires a divalent metal cation cofactor. Newly synthesized cardiolipins undergo remodeling, a process carried out by the enzyme tafazzin. A mutated tafazzin gene disrupts this post-synthetic remodeling and causes Barth syndrome (BTHS), an X-linked human disease (PMID: 16973164). BTHS patients seem to lack acyl specificity and consequently, many potential cardiolipin species can exist (PMID: 16226238).

## Reactions and transport
1. NADH + Dihydroxyacetone phosphate + Hydrogen Ion => NAD + Glycerol 3-phosphate; enzyme: Glycerol-3-phosphate dehydrogenase [NAD(+)], cytoplasmic (GPD1)
2. Isotridecanoyl-CoA + Glycerol 3-phosphate => Coenzyme A + LPA(i-13:0/0:0); enzyme: Glycerol-3-phosphate acyltransferase 1, mitochondrial (GPAM)
3. LPA(i-13:0/0:0) + Isoheptadecanoyl-CoA => Coenzyme A + PA(i-13:0/i-17:0); enzyme: 1-acyl-sn-glycerol-3-phosphate acyltransferase epsilon (AGPAT5)
4. Cytidine triphosphate + PA(i-13:0/i-17:0) => CDP-DG(i-13:0/i-17:0) + Pyrophosphate; enzyme: Phosphatidate cytidylyltransferase 2 (CDS2); EC 2.7.7.41
5. CDP-DG(i-13:0/i-17:0) + Glycerol 3-phosphate => Cytidine monophosphate + PGP(i-13:0/i-17:0); enzyme: CDP-diacylglycerol--glycerol-3-phosphate 3-phosphatidyltransferase, mitochondrial (PGS1); EC 2.7.8.5
6. Water + PGP(i-13:0/i-17:0) => PG(i-13:0/i-17:0) + Phosphate; enzyme: Phosphatidylglycerophosphatase and protein-tyrosine phosphatase 1 (PTPMT1)
7. CDP-DG(18:2(9Z,11Z)/i-22:0) + PG(i-13:0/i-17:0) => Cytidine monophosphate + CL(i-13:0/i-17:0/18:2(9Z,11Z)/i-22:0); enzyme: Cardiolipin synthase (CRLS1)

## Linked pathways
Glycolysis via Dihydroxyacetone phosphate

## Proteins
Phosphatidate cytidylyltransferase 2 (CDS2, O95674); Cardiolipin synthase (CRLS1, Q9UJA2); CDP-diacylglycerol--glycerol-3-phosphate 3-phosphatidyltransferase, mitochondrial (PGS1, Q32NB8); Glycerol-3-phosphate acyltransferase 1, mitochondrial (GPAM, Q9HCL2); Glycerol-3-phosphate dehydrogenase [NAD(+)], cytoplasmic (GPD1, P21695); Phosphatidylglycerophosphatase and protein-tyrosine phosphatase 1 (PTPMT1, Q8WUK0); 1-acyl-sn-glycerol-3-phosphate acyltransferase epsilon (AGPAT5, Q9NUQ2)

## Metabolites
CDP-DG(18:2(9Z,11Z)/i-22:0); CDP-DG(i-13:0/i-17:0); CL(i-13:0/i-17:0/18:2(9Z,11Z)/i-22:0); Coenzyme A; Cytidine monophosphate; Cytidine triphosphate; Dihydroxyacetone phosphate; Glycerol 3-phosphate; Hydrogen Ion; Isoheptadecanoyl-CoA; Isotridecanoyl-CoA; LPA(i-13:0/0:0); NAD; NADH; PA(i-13:0/i-17:0); PG(i-13:0/i-17:0); PGP(i-13:0/i-17:0); Phosphate; Pyrophosphate; Water

## References
PMID 16678169, PMID 21173190, PMID 22409430, PMID 18238778, PMID 16460752, PMID 24549054, PMID 7772607, PMID 14702039, PMID 17974005